Lactobacillus delbrueckii subsp. jakobsenii ZN7a-9 = DSM 26046 (Tjmoutinho/Lactobacillus): Glycine, serine and threonine metabolism
Organism: Lactobacillus delbrueckii subsp. jakobsenii
15 reactions and 17 genes.
The model file names no subsystems; reactions are grouped by the subsystem or pathway that their identifiers have in BiGG, VMH, KEGG or MetaCyc, so a group may be only a fragment of its pathway.

1. ATP:L-aspartate 4-phosphotransferase (rxn00337_c), EC 2.7.2.4
   ATP + L-Aspartate <=> ADP + 4-Phospho-L-aspartate  (cytosol)
   Genes: 1217420_._5_._peg_._1247 or 1217420_._5_._peg_._345

2. L-Aspartate-4-semialdehyde:NADP+ oxidoreductase (phosphorylating) (rxn01643_c), EC 1.2.1.11
   NADPH + H+ + 4-Phospho-L-aspartate => NADP + Phosphate + L-Aspartate4-semialdehyde  (cytosol)
   Genes: 1217420_._5_._peg_._344 or 1217420_._5_._peg_._344

3. L-Homoserine:NAD+ oxidoreductase (rxn01301_c), EC 1.1.1.3
   NAD + L-Homoserine <=> NADH + H+ + L-Aspartate4-semialdehyde  (cytosol)
   Genes: 1217420_._5_._peg_._346 or 1217420_._5_._peg_._346

4. L-Homoserine:NADP+ oxidoreductase (rxn01302_c), EC 1.1.1.3
   NADP + L-Homoserine <=> NADPH + H+ + L-Aspartate4-semialdehyde  (cytosol)
   Genes: 1217420_._5_._peg_._346 or 1217420_._5_._peg_._346

5. ATP:(R)-glycerate 3-phosphotransferase (rxn01102_c), EC 2.7.1.31
   ATP + Glycerate <=> ADP + H+ + 3-Phosphoglycerate  (cytosol)
   Genes: 1217420_._5_._peg_._1322 or 1217420_._5_._peg_._1047

6. 3-Phospho-D-glycerate:NAD+ 2-oxidoreductase (rxn01101_c), EC 1.1.1.95
   NAD + 3-Phosphoglycerate <=> NADH + H+ + 3-Phosphonooxypyruvate  (cytosol)
   Genes: 1217420_._5_._peg_._1155 or 1217420_._5_._peg_._1156 or 1217420_._5_._peg_._1187

7. 3-Phosphoserine:2-oxoglutarate aminotransferase (rxn02914_c), EC 2.6.1.52
   2-Oxoglutarate + phosphoserine <=> L-Glutamate + 3-Phosphonooxypyruvate  (cytosol)
   Genes: 1217420_._5_._peg_._1154

8. D-Glycerate:NADP+ 2-oxidoreductase (rxn01013_c), EC 1.1.1.79, 1.1.1.81
   NADP + Glycerate <=> NADPH + H+ + Hydroxypyruvate  (cytosol)
   Genes: 1217420_._5_._peg_._732 or 1217420_._5_._peg_._732

9. D-Glycerate:NAD+ 2-oxidoreductase (rxn01011_c), EC 1.1.1.26, 1.1.1.29, 1.1.1.81
   NAD + Glycerate <=> NADH + H+ + Hydroxypyruvate  (cytosol)
   Genes: 1217420_._5_._peg_._732 or 1217420_._5_._peg_._732 or 1217420_._5_._peg_._732

10. ATP:L-homoserine O-phosphotransferase (rxn01300_c), EC 2.7.1.39
   ATP + L-Homoserine <=> ADP + H+ + O-Phospho-L-homoserine  (cytosol)
   Genes: 1217420_._5_._peg_._772

11. O-phospho-L-homoserine phosphate-lyase (adding water;L-threonine-forming) (rxn01069_c), EC 4.2.3.1, 4.2.99.2
   H2O + O-Phospho-L-homoserine => Phosphate + L-Threonine  (cytosol)
   Genes: 1217420_._5_._peg_._771

12. rxn12191 (rxn12191_c), EC 1.1.1.-, 1.1.1.1
   NADP + Choline <=> NADPH + H+ + Betaine aldehyde  (cytosol)
   Genes: 1217420_._5_._peg_._1167 or 1217420_._5_._peg_._1456 or 1217420_._5_._peg_._850

13. choline dehydrogenase (rxn10770_c), EC 1.1.1.1
   NAD + Choline <=> NADH + H+ + Betaine aldehyde  (cytosol)
   Genes: 1217420_._5_._peg_._1167 or 1217420_._5_._peg_._1456 or 1217420_._5_._peg_._850

14. S-aminomethyldihydrolipoylprotein:(6S)-tetrahydrofolate aminomethyltransferase (ammonia-forming) (rxn06600_c), EC 2.1.2.10
   Tetrahydrofolate + S-Aminomethyldihydrolipoylprotein => NH3 + 5-10-Methylenetetrahydrofolate + Dihydrolipolprotein  (cytosol)
   Genes: 1217420_._5_._peg_._1543

15. S-Adenosyl-L-methionine:glycine N-methyltransferase (rxn00270_c), EC 2.1.1.156, 2.1.1.162, 2.1.1.20
   S-Adenosyl-homocysteine + H+ + Sarcosine => S-Adenosyl-L-methionine + Glycine  (cytosol)